SRR9222212.asm1 (Gibbons-Lab/2021_microbiome_course_data): Sulfur metabolism
Organism: an organism or community that the file does not name
4 reactions and 2 genes.
The model file names no subsystems; reactions are grouped by the subsystem or pathway that their identifiers have in BiGG, VMH, KEGG or MetaCyc, so a group may be only a fragment of its pathway.

reaction | equation | compartment | EC | gene rule | PMID
Aminoacetaldehyde oxidation | Aminoacetaldehyde + H2O + NAD+ <-> Glycine + 2 H+ + NADH | cytosol | - | k141_137_18 | -
Adenosine 5'-phosphosulfate reductase; | Adenosine 5'-phosphosulfate + Reduced thioredoxin -> AMP + 2 H+ + Sulfite + Oxidized thioredoxin | cytosol | 1.8.4.10 | k141_192_16 | -
Metanesulfonate reductase  NADPH2 | Methanethiol + 3 H2O + 3 NADP+ <-> 4 H+ + Methanesulfonate + 3 NADPH | cytosol | 1.8.2.2 | - | -
PAPSSH | 2 H+ + Adenosine 3',5'-bisphosphate + Sulfate <-> H2O + 3'-Phosphoadenylyl sulfate | cytosol | 3.6.2.2 | - | -

Genes: k141_137_18, k141_192_16